Reactions with no subsystem in Bordetella holmesii ATCC 51541 (part 2 of 2)
Subsystem of KBase model GCF_000612485.1, a genome-scale metabolic model of Bordetella holmesii ATCC 51541. It holds 228 reactions and 188 genes.

- Malonyl-acyl-carrierprotein- + 8-methyl-decanoyl-ACP → CO2 + ACP + 10-methyl-3-oxo-dodecanoyl-ACP in the cytosol. 8-methyl-decanoyl-ACP:malonyl-[acyl-carrier-protein] C-acyltransferase (decarboxylating) (EC 2.3.1.0), encoded by D560_RS08505 and D560_RS10450 and D560_RS10430.
- NADPH + H+ + 10-methyl-3-oxo-dodecanoyl-ACP ⇌ NADP + 10-methyl-3-hydroxy-dodecanoyl-ACP in the cytosol. 10-methyl-3-oxo-dodecanoyl-ACP:NADP+ oxidoreductase (EC 1.1.1.0), encoded by D560_RS02610 and D560_RS01180 and D560_RS17340 and D560_RS01170 and D560_RS12805 and D560_RS10440 and D560_RS04355 and D560_RS07620 and D560_RS02585 and D560_RS05265 and D560_RS05045 and D560_RS02590.
- 10-methyl-3-hydroxy-dodecanoyl-ACP → H2O + 10-methyl-trans-dodec-2-enoyl-ACP in the cytosol. 10-methyl-3-hydroxy-dodecanoyl-ACP hydro-lyase (EC 4.2.1.0), no gene assigned.
- NADH + H+ + 10-methyl-trans-dodec-2-enoyl-ACP → NAD + 10-methyl-dodecanoyl-ACP in the cytosol. 10-methyl-trans-dodec-2-enoyl-ACP:NAD+ oxidoreductase (A-specific) (EC 1.3.1.0), encoded by D560_RS13715 and D560_RS13720.
- Malonyl-acyl-carrierprotein- + 10-methyl-dodecanoyl-ACP → CO2 + ACP + 12-methyl-3-oxo-tetra-decanoyl-ACP in the cytosol. 10-methyl-dodecanoyl-ACP:malonyl-[acyl-carrier-protein] C-acyltransferase (decarboxylating) (EC 2.3.1.0), encoded by D560_RS08505 and D560_RS10450 and D560_RS10430.
- NADPH + H+ + 12-methyl-3-oxo-tetra-decanoyl-ACP ⇌ NADP + 12-methyl-3-hydroxy-tetra-decanoyl-ACP in the cytosol. 12-methyl-3-oxo-tetra-decanoyl-ACP:NADP+ oxidoreductase (EC 1.1.1.0), encoded by D560_RS02610 and D560_RS01180 and D560_RS17340 and D560_RS01170 and D560_RS12805 and D560_RS10440 and D560_RS04355 and D560_RS07620 and D560_RS02585 and D560_RS05265 and D560_RS05045 and D560_RS02590.
- 12-methyl-3-hydroxy-tetra-decanoyl-ACP → H2O + 12-methyl-trans-tetra-dec-2-enoyl-ACP in the cytosol. 12-methyl-3-hydroxy-tetra-decanoyl-ACP hydro-lyase (EC 4.2.1.0), no gene assigned.
- NADH + H+ + 12-methyl-trans-tetra-dec-2-enoyl-ACP → NAD + 12-methyl-tetra-decanoyl-ACP in the cytosol. 12-methyl-trans-tetra-dec-2-enoyl-ACP:NAD+ oxidoreductase (A-specific) (EC 1.3.1.0), encoded by D560_RS13715 and D560_RS13720.
- Malonyl-acyl-carrierprotein- + 12-methyl-tetra-decanoyl-ACP → CO2 + ACP + 14-methyl-3-oxo-hexa-decanoyl-ACP in the cytosol. 12-methyl-tetra-decanoyl-ACP:malonyl-[acyl-carrier-protein] C-acyltransferase (decarboxylating) (EC 2.3.1.0), encoded by D560_RS08505 and D560_RS10450 and D560_RS10430.
- NADPH + H+ + 14-methyl-3-oxo-hexa-decanoyl-ACP ⇌ NADP + 14-methyl-3-hydroxy-hexa-decanoyl-ACP in the cytosol. 14-methyl-3-oxo-hexa-decanoyl-ACP:NADP+ oxidoreductase (EC 1.1.1.0), encoded by D560_RS02610 and D560_RS01180 and D560_RS17340 and D560_RS01170 and D560_RS12805 and D560_RS07620 and D560_RS10440 and D560_RS04355 and D560_RS02585 and D560_RS05045 and D560_RS05265 and D560_RS02590.
- 14-methyl-3-hydroxy-hexa-decanoyl-ACP → H2O + 14-methyl-trans-hexa-dec-2-enoyl-ACP in the cytosol. 14-methyl-3-hydroxy-hexa-decanoyl-ACP hydro-lyase (EC 4.2.1.0), no gene assigned.
- NADH + H+ + 14-methyl-trans-hexa-dec-2-enoyl-ACP → NAD + 14-methyl-hexa-decanoyl-ACP in the cytosol. 14-methyl-trans-hexa-dec-2-enoyl-ACP:NAD+ oxidoreductase (A-specific) (EC 1.3.1.0), encoded by D560_RS13715 and D560_RS13720.
- 24 UDP-N-acetylglucosamine + Anteisoheptadecanoyllipoteichoic acid (n=24), linked, unsubstituted ⇌ 24 UDP + Anteisoheptadecanoyllipoteichoic acid (n=24), linked, N-acetyl-D-glucosamine in the cytosol. anteisoheptadecanoyl-lipoteichoic acid synthesis (n=24), linked, N-acetylglucosamine substituted (EC 2.7.8.-), encoded by D560_RS02200.
- Citrate ⇌ Isocitrate in the cytosol. citrate hydroxymutase (EC 4.2.1.3), encoded by D560_RS01195 and D560_RS03610.
- → DNA replication in the cytosol. DNA replication, encoded by D560_RS09885 and D560_RS06150 and D560_RS03305 and D560_RS03500 and D560_RS06145 and D560_RS06700 and D560_RS10150 and D560_RS08700 and D560_RS11180 and D560_RS10160 and D560_RS06155 and D560_RS08000 and D560_RS03295 and D560_RS11545 and D560_RS13970 and D560_RS15575 and D560_RS13225.
- Isopentenyldiphosphate + all-trans-Heptaprenyl diphosphate → PPi + H+ + Farnesylfarnesylgeraniol in the cytosol. rxn12008 (EC 2.5.1.-), encoded by D560_RS05080.
- H2O + gly-asp-L ⇌ Glycine + L-Aspartate in the cytosol. aminopeptidase (EC 3.4.13.18), encoded by (D560_RS15785 and D560_RS05680) or D560_RS10535 or D560_RS11770 or D560_RS10645 or D560_RS10645.
- H2O + Gly-Phe ⇌ Glycine + L-Phenylalanine in the cytosol. Gly-Phe aminopeptidase (EC 3.4.11.2), encoded by (D560_RS15785 and D560_RS05680) or D560_RS10535 or D560_RS11770 or D560_RS10645 or D560_RS10645.
- H2O + L-alanylglycine ⇌ Glycine + L-Alanine in the cytosol. aminopeptidase (EC 3.4.13.18), encoded by (D560_RS15785 and D560_RS05680) or D560_RS10535 or D560_RS11770 or D560_RS10645 or D560_RS10645.
- H2O + Gly-Tyr ⇌ Glycine + L-Tyrosine in the cytosol. Gly-Try aminopeptidase (EC 3.4.11.2), encoded by (D560_RS15785 and D560_RS05680) or D560_RS10535 or D560_RS11770 or D560_RS10645 or D560_RS10645.
- H2O + Gly-Gln ⇌ Glycine + L-Glutamine in the cytosol. aminopeptidase (EC 3.4.13.18), encoded by (D560_RS15785 and D560_RS05680) or D560_RS10535 or D560_RS11770 or D560_RS10645 or D560_RS10645.
- H2O + Gly-Cys ⇌ Glycine + L-Cysteine in the cytosol. Gly-Cys aminopeptidase (EC 3.4.11.2), encoded by (D560_RS15785 and D560_RS05680) or D560_RS10535 or D560_RS11770 or D560_RS10645 or D560_RS10645.
- H2O + gly-glu-L ⇌ L-Glutamate + Glycine in the cytosol. methionyl aminopeptidase, encoded by (D560_RS15785 and D560_RS05680) or D560_RS10535 or D560_RS11770 or D560_RS10645 or D560_RS10645.
- H2O + ala-L-glu-L ⇌ L-Glutamate + L-Alanine in the cytosol. methionyl aminopeptidase, encoded by (D560_RS15785 and D560_RS05680) or D560_RS10535 or D560_RS11770 or D560_RS10645 or D560_RS10645.
- 2-Oxoglutarate + 4-Hydroxy-L-glutamate ⇌ L-Glutamate + 4-Hydroxy-2-oxoglutarate in the cytosol. 4-Hydroxy-L-glutamate:2-oxoglutarate aminotransferase (EC 2.6.1.23), encoded by D560_RS17080 and D560_RS09520 and D560_RS14200 and D560_RS06260.
- L-Glutamate + H+ + L-3-Cyanoalanine → H2O + CO2 + gamma-Glutamyl-3-aminopropiononitrile in the cytosol. gamma-glutamyltranspeptidase family protein (EC 2.3.2.2), encoded by D560_RS04490 and D560_RS03760.
- H2O + ala-L-Thr-L ⇌ L-Alanine + L-Threonine in the cytosol. methionyl aminopeptidase, encoded by (D560_RS15785 and D560_RS05680) or D560_RS10535 or D560_RS11770 or D560_RS10645 or D560_RS10645.
- H2O + Ala-Gln ⇌ L-Alanine + L-Glutamine in the cytosol. aminopeptidase (EC 3.4.13.18), encoded by (D560_RS15785 and D560_RS05680) or D560_RS10535 or D560_RS11770 or D560_RS10645 or D560_RS10645.
- H2O + ala-L-asp-L ⇌ L-Alanine + L-Aspartate in the cytosol. aminopeptidase (EC 3.4.13.18), encoded by (D560_RS15785 and D560_RS05680) or D560_RS10535 or D560_RS11770 or D560_RS10645 or D560_RS10645.
- H2O + Ala-His ⇌ L-Alanine + L-Histidine in the cytosol. aminopeptidase (EC 3.4.13.18), encoded by (D560_RS15785 and D560_RS05680) or D560_RS10535 or D560_RS11770 or D560_RS10645 or D560_RS10645.
- H2O + H+ + met-L-ala-L ⇌ L-Alanine + L-Methionine in the cytosol. methionyl aminopeptidase, encoded by (D560_RS15785 and D560_RS05680) or D560_RS10535 or D560_RS11770 or D560_RS10645 or D560_RS10645.
- H2O + Gly-Met ⇌ Glycine + L-Methionine in the cytosol. aminopeptidase (EC 3.4.13.18), encoded by (D560_RS15785 and D560_RS05680) or D560_RS10535 or D560_RS11770 or D560_RS10645 or D560_RS10645.
- H2O + Gly-Leu ⇌ Glycine + L-Leucine in the cytosol. Gly-Leu aminopeptidase (EC 3.4.11.2), encoded by (D560_RS15785 and D560_RS05680) or D560_RS10535 or D560_RS11770 or D560_RS10645 or D560_RS10645.
- H2O + gly-asn-L ⇌ Glycine + L-Asparagine in the cytosol. methionyl aminopeptidase, encoded by (D560_RS15785 and D560_RS05680) or D560_RS10535 or D560_RS11770 or D560_RS10645 or D560_RS10645.
- 24 ATP + 24 D-Alanine + Myristoyllipoteichoic acid (n=24), linked, unsubstituted → 24 PPi + 24 AMP + 50 H+ + Myristoyllipoteichoic acid (n=24), linked, D-alanine substituted in the cytosol. myristoyl-lipoteichoic acid synthesis (n=24), unlinked, D-alanine substituted, encoded by D560_RS09020 and D560_RS18120 and D560_RS18115.
- S-Adenosyl-homocysteine + H+ + 5-Methyltetrahydropteroyltri-L-glutamate ⇌ S-Adenosyl-L-methionine + Tetrahydropteroyltri-L-glutamate in the cytosol. Methyltransferase (EC 2.1.1.-), encoded by D560_RS14280.
- S-Adenosyl-L-methionine + Putrescine → CO2 + 5-Methylthioadenosine + Spermidine in the cytosol. Spermidine synthase, no gene assigned.
- H+ + 5-Methylthioadenosine + L-Homoserine → H2O + S-Adenosyl-L-methionine in the cytosol. S-Adenosyl-L-methionine hydrolase (EC 3.3.1.2), no gene assigned.
- NAD + TTP ⇌ NADP + H+ + dTDP in the cytosol. NAD kinase (dTTP) (EC 2.7.1.23), encoded by D560_RS01070.
- 24 UDP-N-acetylglucosamine + Palmitoyllipoteichoic acid (n=24), linked, unsubstituted ⇌ 24 UDP + Palmitoyllipoteichoic acid (n=24), linked, N-acetyl-D-glucosamine in the cytosol. palmitoyl-lipoteichoic acid synthesis (n=24), linked, N-acetylglucosamine substituted (EC 2.7.8.-), encoded by D560_RS02200.
- H2O + gly-pro-L → Glycine + L-Proline in the cytosol. methionyl aminopeptidase, encoded by (D560_RS15785 and D560_RS05680) or D560_RS10535 or D560_RS11770 or D560_RS10645 or D560_RS10645.
- O2 + 2 2-Methylbutyryl-CoA → 2 H2O + 2 Tiglyl-CoA in the cytosol. (S)-2-methylbutanoyl-CoA:oxygen 2,3-oxidoreductase (EC 1.3.99.2), encoded by D560_RS14355 or (D560_RS07570 and D560_RS00620 and D560_RS12695 and D560_RS08855 and D560_RS15840 and D560_RS01910 and D560_RS08080).
- ATP + CoA + fa4 → PPi + AMP + fa4coa in the cytosol. FACOAL150(anteiso) (EC 6.2.1.3), encoded by D560_RS01920 and D560_RS05465 and D560_RS02990 and D560_RS12655.
- 24 UDP-N-acetylglucosamine + Anteisopentadecanoyllipoteichoic acid (n=24), linked, unsubstituted ⇌ 24 UDP + Anteisopentadecanoyllipoteichoic acid (n=24), linked, N-acetyl-D-glucosamine in the cytosol. anteisopentadecanoyl-lipoteichoic acid synthesis (n=24), linked, N-acetylglucosamine substituted (EC 2.7.8.-), encoded by D560_RS02200.
- ATP + H2CO3 + AIR → ADP + Phosphate + H+ + 5'-Phosphoribosyl-4-carboxy-5-aminoimidazole in the cytosol. NCAIR synthetase and NCAIR mutase, encoded by D560_RS13870 and D560_RS13875.
- O2 + FMNH2 + hexanesulfonate → H2O + FMN + H+ + Sulfite + hexanal in the cytosol. FMN-dependent monooxygenase (hexanesulfonate), encoded by D560_RS04165.
- 24 ATP + 24 D-Alanine + Isopentadecanoyllipoteichoic acid (n=24), linked, unsubstituted → 24 PPi + 24 AMP + 48 H+ + Isopentadecanoyllipoteichoic acid (n=24), linked, D-alanine substituted in the cytosol. isopentadecanoyl-lipoteichoic acid synthesis (n=24), unlinked, D-alanine substituted, encoded by D560_RS09020 and D560_RS18120 and D560_RS18115.
- NADH + H+ + 14-methyl-trans-pentadec-2-enoyl-ACP → NAD + 14-methyl-pentadecanoyl-ACP in the cytosol. 14-methyl-trans-pentadec-2-enoyl-ACP:NAD+ oxidoreductase (A-specific) (EC 1.3.1.0), encoded by D560_RS13715 and D560_RS13720.
- H2O + AIR ⇌ 0.5 O2 + Phosphate + H+ + Glycolaldehyde + Toxopyrimidine in the cytosol. 4-amino-5-hydroxymethyl-2-methylpyrimidine synthetase, encoded by D560_RS05125.
- Acetyl-CoA + Carboxybiotin-carboxyl-carrier protein → Malonyl-CoA + Holo-[carboxylase] in the cytosol. Acetyl-CoA:carbon-dioxide ligase (ADP-forming) (EC 6.4.1.2), encoded by D560_RS00295 and D560_RS10350.
- NADH + H+ + 10-methyl-trans-undec-2-enoyl-ACP → NAD + 10-methyl-undecanoyl-ACP in the cytosol. 10-methyl-trans-undec-2-enoyl-ACP:NAD+ oxidoreductase (A-specific) (EC 1.3.1.0), encoded by D560_RS13715 and D560_RS13720.
- Malonyl-acyl-carrierprotein- + 10-methyl-undecanoyl-ACP → CO2 + ACP + 12-methyl-3-oxo-tridecanoyl-ACP in the cytosol. 10-methyl-undecanoyl-ACP:malonyl-[acyl-carrier-protein] C-acyltransferase (decarboxylating) (EC 2.3.1.0), encoded by D560_RS08505 and D560_RS10450 and D560_RS10430.
- NADPH + H+ + 12-methyl-3-oxo-tridecanoyl-ACP ⇌ NADP + 12-methyl-3-hydroxy-tridecanoyl-ACP in the cytosol. 12-methyl-3-oxo-tridecanoyl-ACP:NADP+ oxidoreductase (EC 1.1.1.0), encoded by D560_RS02610 and D560_RS01180 and D560_RS17340 and D560_RS01170 and D560_RS12805 and D560_RS04355 and D560_RS10440 and D560_RS07620 and D560_RS02585 and D560_RS05265 and D560_RS05045 and D560_RS02590.
- NADH + H+ + 6-methyl-trans-hept-2-enoyl-ACP → NAD + 6-methyl-heptanoyl-ACP in the cytosol. 6-methyl-trans-hept-2-enoyl-ACP:NAD+ oxidoreductase (A-specific) (EC 1.3.1.0), encoded by D560_RS13715 and D560_RS13720.
- Malonyl-acyl-carrierprotein- + 6-methyl-heptanoyl-ACP → CO2 + ACP + 8-methyl-3-oxo-nonanoyl-ACP in the cytosol. 6-methyl-heptanoyl-ACP:malonyl-[acyl-carrier-protein] C-acyltransferase (decarboxylating) (EC 2.3.1.0), encoded by D560_RS08505 and D560_RS10450 and D560_RS10430.
- NADPH + H+ + 8-methyl-3-oxo-nonanoyl-ACP ⇌ NADP + 8-methyl-3-hydroxy-nonanoyl-ACP in the cytosol. 8-methyl-3-oxo-nonanoyl-ACP:NADP+ oxidoreductase (EC 1.1.1.0), encoded by D560_RS02610 and D560_RS01180 and D560_RS17340 and D560_RS01170 and D560_RS12805 and D560_RS07620 and D560_RS04355 and D560_RS10440 and D560_RS02585 and D560_RS05045 and D560_RS05265 and D560_RS02590.
- H+ + dATP + GMP ⇌ GDP + dADP in the cytosol. guanylate kinase (GMP:dATP), encoded by D560_RS16550.
- → RNA transcription in the cytosol. RNA transcription, encoded by D560_RS05585 and D560_RS06595 and D560_RS03145 and D560_RS13240 and D560_RS06165 and D560_RS06350 and D560_RS10495 and D560_RS06355.
- O2 + 4 H+ + 4 Cytochrome c2+ ⇌ 2 H2O + 4 Cytochrome c3+ in the cytosol. Ferrocytochrome-c:oxygen oxidoreductase (EC 1.7.2.1, 1.9.3.1), encoded by D560_RS07315 or D560_RS07325.
- H2O + NAD + Aminoacetaldehyde → NADH + Glycine + 2 H+ in the cytosol. aldehyde dehydrogenase (aminoacetaldehyde, NAD), encoded by D560_RS06075.
- 24 ATP + 24 D-Alanine + Isotetradecanoyllipoteichoic acid (n=24), linked, unsubstituted → 24 PPi + 24 AMP + 48 H+ + Isotetradecanoyllipoteichoic acid (n=24), linked, D-alanine substituted in the cytosol. isotetradecanoyl-lipoteichoic acid synthesis (n=24), unlinked, D-alanine substituted, encoded by D560_RS09020 and D560_RS18120 and D560_RS18115.
- H2O + Ala-Leu → L-Alanine + L-Leucine in the cytosol. aminopeptidase (EC 3.4.13.18), encoded by (D560_RS15785 and D560_RS05680) or D560_RS10535 or D560_RS11770 or D560_RS10645 or D560_RS10645.
- ATP + CoA + fa12 → PPi + AMP + fa12coa in the cytosol. FACOAL170(anteiso) (EC 6.2.1.3), encoded by D560_RS01920 and D560_RS05465 and D560_RS02990 and D560_RS12655.
- O2 + 2-Octaprenyl-6-methoxyphenol → H2O + 2-Octaprenyl-6-methoxy-1,4-benzoquinone in the cytosol. 2-octaprenyl-6-methoxyphenol hydroxylase, encoded by D560_RS01395.
- → Protein biosynthesis in the cytosol. Protein biosynthesis, encoded by D560_RS15780 and D560_RS09190 and D560_RS09225 and D560_RS06395 and D560_RS06520 and D560_RS05085 and D560_RS06585 and D560_RS06515 and D560_RS06345 and D560_RS03490 and D560_RS03135 and D560_RS03455 and D560_RS14990 and D560_RS08190 and D560_RS05900 and D560_RS06410 and D560_RS03155 and D560_RS08180 and D560_RS11695 and D560_RS00905 and D560_RS14605 and D560_RS06440 and D560_RS08185 and D560_RS10420 and D560_RS11680 and D560_RS06435 and D560_RS06530 and D560_RS06450 and D560_RS09880 and D560_RS12155 and D560_RS14740 and D560_RS06445 and D560_RS06430 and D560_RS06340 and D560_RS06335 and D560_RS00305 and D560_RS00290 and D560_RS09185 and D560_RS10950 and D560_RS06160 and D560_RS11330 and D560_RS06420 and D560_RS17715 and D560_RS06560 and D560_RS11690 and D560_RS13155 and D560_RS06575 and D560_RS06850 and D560_RS06550 and D560_RS05090 and D560_RS03450 and D560_RS12405 and D560_RS06390 and D560_RS04640 and D560_RS06535 and D560_RS06460 and D560_RS06425 and D560_RS12400 and D560_RS03110 and D560_RS06545 and D560_RS06415 and D560_RS09090 and D560_RS15200 and D560_RS06455 and D560_RS06525 and D560_RS02345 and D560_RS06590 and D560_RS05340 and D560_RS00765 and D560_RS06600 and D560_RS06580 and D560_RS06540 and D560_RS04635 and D560_RS06555 and D560_RS12395.
- 24 ATP + 24 D-Alanine + Palmitoyllipoteichoic acid (n=24), linked, unsubstituted → 24 PPi + 24 AMP + 48 H+ + Palmitoyllipoteichoic acid (n=24), linked, D-alanine substituted in the cytosol. palmitoyl-lipoteichoic acid synthesis (n=24), unlinked, D-alanine substituted, encoded by D560_RS09020 and D560_RS18120 and D560_RS18115.
- 24 ATP + 24 D-Alanine + Isohexadecanoyllipoteichoic acid (n=24), linked, unsubstituted → 24 PPi + 24 AMP + 48 H+ + Isohexadecanoyllipoteichoic acid (n=24), linked, D-alanine substituted in the cytosol. isohexadecanoyl-lipoteichoic acid synthesis (n=24), unlinked, D-alanine substituted, encoded by D560_RS09020 and D560_RS18120 and D560_RS18115.
- O2 + FMNH2 + butanesulfonate → H2O + FMN + H+ + Sulfite + Butanal in the cytosol. FMNH2-dependent monooxygenase (butanesulfonate) (EC 1.14.14.5), encoded by D560_RS04165.
- NADH + H+ + (2E)-Decenoyl-CoA → NAD + Decanoyl-CoA in the cytosol. acyl-CoA dehydrogenase (decanoyl-CoA), encoded by D560_RS14355.
- ALCTT ⇌ 2-Oxo-3-hydroxyisovalerate in the cytosol. 2-Acetolactate methylmutase (EC 5.4.99.3), encoded by D560_RS15220.
- hexadecanoyl-acp + Malonyl-acyl-carrierprotein- → CO2 + ACP + 3-Oxooctodecanoyl-ACP in the cytosol. 3-Oxooctodecanoyl-ACP:malonyl-[acyl-carrier-protein] C-acyltransferase (decarboxylating) (EC 2.3.1.0), encoded by D560_RS08505 and D560_RS10450 and D560_RS10430.
- NADPH + H+ + 3-Oxooctodecanoyl-ACP ⇌ NADP + 3-Hydroxyoctodecanoyl-ACP in the cytosol. 3-Hydroxyoctodecanoyl-ACP:NADP+ oxidoreductase (EC 1.1.1.0), encoded by D560_RS02610 and D560_RS01180 and D560_RS17340 and D560_RS01170 and D560_RS12805 and D560_RS07620 and D560_RS10440 and D560_RS04355 and D560_RS02585 and D560_RS05045 and D560_RS05265 and D560_RS02590.
- 24 UDP-N-acetylglucosamine + Isopentadecanoyllipoteichoic acid (n=24), linked, unsubstituted ⇌ 24 UDP + Isopentadecanoyllipoteichoic acid (n=24), linked, N-acetyl-D-glucosamine in the cytosol. isopentadecanoyl-lipoteichoic acid synthesis (n=24), linked, N-acetylglucosamine substituted (EC 2.7.8.-), encoded by D560_RS02200.
- H2O + 5-Hydroxyisourate → CO2 + H+ + (R)-Allantoin in the cytosol. rxn04132, no gene assigned.
- 24 ATP + 24 D-Alanine + Anteisopentadecanoyllipoteichoic acid (n=24), linked, unsubstituted → 24 PPi + 24 AMP + 47 H+ + Anteisopentadecanoyllipoteichoic acid (n=24), linked, D-alanine substituted in the cytosol. anteisopentadecanoyl-lipoteichoic acid synthesis (n=24), unlinked, D-alanine substituted, encoded by D560_RS09020 and D560_RS18120 and D560_RS18115.
- D-mannose-6-phosphate ⇌ D-fructose-6-phosphate in the cytosol. D-mannose-6-phosphate aldose-ketose-isomerase (EC 5.3.1.8), encoded by D560_RS12530.
- 24 UDP-N-acetylglucosamine + Isoheptadecanoyllipoteichoic acid (n=24), linked, unsubstituted ⇌ 24 UDP + Isoheptadecanoyllipoteichoic acid (n=24), linked, N-acetyl-D-glucosamine in the cytosol. isoheptadecanoyl-lipoteichoic acid synthesis (n=24), linked, N-acetylglucosamine substituted (EC 2.7.8.-), encoded by D560_RS02200.
- ATP + CoA + fa1 → PPi + AMP + fa1coa in the cytosol. FACOAL140(ISO) (EC 6.2.1.3), encoded by D560_RS01920 and D560_RS05465 and D560_RS02990 and D560_RS12655.
- NADH + H+ + 4-methyl-trans-pent-2-enoyl-ACP → NAD + 4-methyl-pentanoyl-ACP in the cytosol. 4-methyl-trans-pent-2-enoyl-ACP:NAD+ oxidoreductase (A-specific) (EC 1.3.1.0), encoded by D560_RS13715 and D560_RS13720.
- Malonyl-acyl-carrierprotein- + 4-methyl-pentanoyl-ACP → CO2 + ACP + 6-methyl-3-oxo-heptanoyl-ACP in the cytosol. 4-methyl-pentanoyl-ACP:malonyl-[acyl-carrier-protein] C-acyltransferase (decarboxylating) (EC 2.3.1.0), encoded by D560_RS08505 and D560_RS10450 and D560_RS10430.
- NADPH + H+ + 6-methyl-3-oxo-heptanoyl-ACP ⇌ NADP + 6-methyl-3-hydroxy-heptanoyl-ACP in the cytosol. 6-methyl-3-oxo-heptanoyl-ACP:NADP+ oxidoreductase (EC 1.1.1.0), encoded by D560_RS02610 and D560_RS01180 and D560_RS17340 and D560_RS01170 and D560_RS12805 and D560_RS07620 and D560_RS04355 and D560_RS10440 and D560_RS02585 and D560_RS05045 and D560_RS05265 and D560_RS02590.
- NADH + H+ + 12-methyl-trans-tridec-2-enoyl-ACP → NAD + 12-methyl-tridecanoyl-ACP in the cytosol. 12-methyl-trans-tridec-2-enoyl-ACP:NAD+ oxidoreductase (A-specific) (EC 1.3.1.0), encoded by D560_RS13715 and D560_RS13720.
- Malonyl-acyl-carrierprotein- + 12-methyl-tridecanoyl-ACP → CO2 + ACP + 14-methyl-3-oxo-pentadecanoyl-ACP in the cytosol. 12-methyl-tridecanoyl-ACP:malonyl-[acyl-carrier-protein] C-acyltransferase (decarboxylating) (EC 2.3.1.0), encoded by D560_RS08505 and D560_RS10450 and D560_RS10430.
- NADPH + H+ + 14-methyl-3-oxo-pentadecanoyl-ACP ⇌ NADP + 14-methyl-3-hydroxy-pentadecanoyl-ACP in the cytosol. 14-methyl-3-oxo-pentadecanoyl-ACP:NADP+ oxidoreductase (EC 1.1.1.0), encoded by D560_RS02610 and D560_RS01180 and D560_RS17340 and D560_RS01170 and D560_RS12805 and D560_RS07620 and D560_RS04355 and D560_RS10440 and D560_RS02585 and D560_RS05045 and D560_RS05265 and D560_RS02590.
- H+ + Glycerol-3-phosphate + Palmitoyl-CoA → CoA + 1-hexadecanoyl-sn-glycerol 3-phosphate in the cytosol. glycerol-3-phosphate: acyl-coa acyltransferase (16:0) (EC 2.3.1.15), encoded by D560_RS16720 and D560_RS10425.
- Palmitoyl-CoA + 1-hexadecanoyl-sn-glycerol 3-phosphate → CoA + 1,2-dihexadecanoyl-sn-glycerol 3-phosphate in the cytosol. palmitoyl-1-acylglycerol-3-phosphate O-acyltransferase (EC 2.3.1.51), encoded by D560_RS08930.
- 4a-Hydroxytetrahydrobiopterin ⇌ H2O + Dihydrobiopterin in the cytosol. 4a-hydroxytetrahydrobiopterin hydro-lyase (EC 4.2.1.96), encoded by D560_RS04735.
- 45 ATP + 45 D-Alanine + Prenol-45n teichoic acid → 45 PPi + 45 AMP + 90 H+ + Prenol-45n teichoic acid-alanine substituted in the cytosol. D-alanine-poly(phosphoribitol) ligase (EC 6.1.1.13), encoded by D560_RS09020 and D560_RS18120 and D560_RS18115.
- ATP + CoA + fa11 → PPi + AMP + fa11coa in the cytosol. FACOAL170(ISO) (EC 6.2.1.3), encoded by D560_RS01920 and D560_RS05465 and D560_RS02990 and D560_RS12655.
- 24 UDP-N-acetylglucosamine + Stearoyllipoteichoic acid (n=24), linked, unsubstituted ⇌ 24 UDP + Stearoyllipoteichoic acid (n=24), linked, N-acetyl-D-glucosamine in the cytosol. stearoyl-lipoteichoic acid synthesis (n=24), linked, N-acetylglucosamine substituted (EC 2.7.8.-), encoded by D560_RS02200.
- ATP + CoA + fa3 → PPi + AMP + fa3coa in the cytosol. FACOAL150(ISO) (EC 6.2.1.3), encoded by D560_RS01920 and D560_RS05465 and D560_RS02990 and D560_RS12655.
- 24 ATP + 24 D-Alanine + Isoheptadecanoyllipoteichoic acid (n=24), linked, unsubstituted → 24 PPi + 24 AMP + 48 H+ + Isoheptadecanoyllipoteichoic acid (n=24), linked, D-alanine substituted in the cytosol. isoheptadecanoyl-lipoteichoic acid synthesis (n=24), unlinked, D-alanine substituted, encoded by D560_RS09020 and D560_RS18120 and D560_RS18115.
- NAD + Dihydrolipoamide ⇌ NADH + H+ + Lipoamide in the cytosol. Dihydrolipoamide:NAD+ oxidoreductase (EC 1.8.1.4), encoded by D560_RS16650 or D560_RS15025.
- 24 UDP-N-acetylglucosamine + Isohexadecanoyllipoteichoic acid (n=24), linked, unsubstituted ⇌ 24 UDP + Isohexadecanoyllipoteichoic acid (n=24), linked, N-acetyl-D-glucosamine in the cytosol. isohexadecanoyl-lipoteichoic acid synthesis (n=24), linked, N-acetylglucosamine substituted (EC 2.7.8.-), encoded by D560_RS02200.
- NADH + H+ + 8-methyl-trans-non-2-enoyl-ACP → NAD + 8-methyl-nonanoyl-ACP in the cytosol. 8-methyl-trans-non-2-enoyl-ACP:NAD+ oxidoreductase (A-specific) (EC 1.3.1.0), encoded by D560_RS13715 and D560_RS13720.
- Malonyl-acyl-carrierprotein- + 8-methyl-nonanoyl-ACP → CO2 + ACP + 10-methyl-3-oxo-undecanoyl-ACP in the cytosol. 8-methyl-nonanoyl-ACP:malonyl-[acyl-carrier-protein] C-acyltransferase (decarboxylating) (EC 2.3.1.0), encoded by D560_RS08505 and D560_RS10450 and D560_RS10430.
- NADPH + H+ + 10-methyl-3-oxo-undecanoyl-ACP ⇌ NADP + 10-methyl-3-hydroxy-undecanoyl-ACP in the cytosol. 10-methyl-3-oxo-undecanoyl-ACP:NADP+ oxidoreductase (EC 1.1.1.0), encoded by D560_RS01180 and D560_RS02610 and D560_RS17340 and D560_RS01170 and D560_RS12805 and D560_RS10440 and D560_RS04355 and D560_RS07620 and D560_RS02585 and D560_RS05265 and D560_RS05045 and D560_RS02590.
- NADH + H+ + (2E)-Dodecenoyl-CoA → NAD + Lauroyl-CoA in the cytosol. acyl-CoA dehydrogenase (dodecanoyl-CoA), encoded by D560_RS14355.
- H2O + 5-Hydroxyisourate → CO2 + H+ + Allantoin in the cytosol. rxn04133, no gene assigned.
- H2O + Acetamide → NH3 + Acetate in the cytosol. Acetamide amidohydrolase (EC 3.5.1.4), encoded by D560_RS14925.
- 24 UDP-N-acetylglucosamine + Myristoyllipoteichoic acid (n=24), linked, unsubstituted ⇌ 24 UDP + Myristoyllipoteichoic acid (n=24), linked, N-acetyl-D-glucosamine in the cytosol. myristoyl-lipoteichoic acid synthesis (n=24), linked, N-acetylglucosamine substituted (EC 2.7.8.-), encoded by D560_RS02200.
- NADP + Protein dithiol ⇌ NADPH + H+ + Protein disulfide in the cytosol. protein-dithiol:NADP+ oxidoreductase (EC 1.8.1.8), encoded by D560_RS06615.
- H2O + Cystathionine → NH3 + Pyruvate + Homocysteine in the cytosol. Cystathionine L-homocysteine-lyase (deaminating) (EC 4.4.1.8), encoded by D560_RS06830.
- TPP + ALCTT ⇌ Pyruvate + 2-Hydroxyethyl-ThPP in the cytosol. 2-Acetolactate pyruvate-lyase (carboxylating) (EC 2.2.1.6), encoded by D560_RS15225 and D560_RS15230.
- 2-Oxobutyrate + 2-Hydroxyethyl-ThPP ⇌ TPP + 2-Aceto-2-hydroxybutanoate in the cytosol. (S)-2-Aceto-2-hydroxybutanoate pyruvate-lyase (carboxylating) (EC 2.2.1.6), encoded by D560_RS15225 and D560_RS15230.
- NADH + H+ + trans-Octodec-2-enoyl-ACP → NAD + Octodecanoyl-ACP in the cytosol. trans-Octodec-2-enoyl-ACP:NAD+ oxidoreductase (A-specific) (EC 1.3.1.0), encoded by D560_RS13715 and D560_RS13720.
- O2 + 2 Isobutyryl-CoA → 2 H2O + 2 Methacrylyl-CoA in the cytosol. 2-Methylpropanoyl-CoA:oxygen 2,3-oxidoreductase (EC 1.3.99.2), encoded by D560_RS07570 and D560_RS00620 and D560_RS12695 and D560_RS08855 and D560_RS15840 and D560_RS01910 and D560_RS08080.
- 24 UDP-N-acetylglucosamine + Isotetradecanoyllipoteichoic acid (n=24), linked, unsubstituted ⇌ 24 UDP + Isotetradecanoyllipoteichoic acid (n=24), linked, N-acetyl-D-glucosamine in the cytosol. isotetradecanoyl-lipoteichoic acid synthesis (n=24), linked, N-acetylglucosamine substituted (EC 2.7.8.-), encoded by D560_RS02200.
- 24 ATP + 24 D-Alanine + Anteisoheptadecanoyllipoteichoic acid (n=24), linked, unsubstituted → 24 PPi + 24 AMP + 48 H+ + Anteisoheptadecanoyllipoteichoic acid (n=24), linked, D-alanine substituted in the cytosol. anteisoheptadecanoyl-lipoteichoic acid synthesis (n=24), unlinked, D-alanine substituted, encoded by D560_RS09020 and D560_RS18120 and D560_RS18115.
- 24 ATP + 24 D-Alanine + Stearoyllipoteichoic acid (n=24), linked, unsubstituted → 24 PPi + 24 AMP + 48 H+ + Stearoyllipoteichoic acid (n=24), linked, D-alanine substituted in the cytosol. stearoyl-lipoteichoic acid synthesis (n=24), unlinked, D-alanine substituted, encoded by D560_RS09020 and D560_RS18120 and D560_RS18115.
- NAD + 4-Hydroxy-benzylalcohol → NADH + H+ + p-Hydroxybenzaldehyde in the cytosol. 4-hydroxy-benzyl-alcohol dehydrogenase, no gene assigned.
- D-glucose-6-phosphate → D-fructose-6-phosphate in the cytosol. D-glucose-6-phosphate aldose-ketose-isomerase (EC 5.3.1.9), no gene assigned.
- 2-Oxoglutarate + H+ + Isochorismate → CO2 + Pyruvate + SHCHC in the cytosol. menaquinone biosynthesis protein-related (EC 2.5.1.64, 4.1.1.71, 4.1.3.-), no gene assigned.
- H2O + Adenosine 3-5-bisphosphate → Phosphate + AMP in the cytosol. Adenosine 3',5'-bisphosphate 3'-phosphohydrolase (EC 3.1.3.7), no gene assigned.
- H2O + trdox + Peptide-L-methionine ⇌ trdrd + Peptide-L-methionine (R)-S-oxide in the cytosol. peptide-methionine:thioredoxin-disulfide S-oxidoreductase (EC 1.8.4.12), encoded by D560_RS10190.
- H2O2 + trdrd → 2 H2O + trdox in the cytosol. hydrogen peroxide reductase (thioredoxin) (EC 1.11.1.-), encoded by D560_RS16765 and D560_RS03310.